AGORA2 Bifidobacterium longum infantis ATCC 15697: Thiamine metabolism
Organism: Bifidobacterium longum infantis ATCC 15697
11 reactions and 13 genes.

reaction | equation | compartment | EC | gene rule | PMID
AMPMS2: 4-amino-2-methyl-5-phosphomethylpyrimidine synthetase | 5-amino-1-(5-phospho-D-ribosyl)imidazole + H2O + NAD+ => 4-Amino-2-methyl-5-phosphomethylpyrimidine + 2 Formate + 3 H+ + NADH | cytosol | - | 391904.5.peg.796 | -
PMPK: phosphomethylpyrimidine kinase | 4-Amino-2-methyl-5-phosphomethylpyrimidine + ATP => 2-Methyl-4-amino-5-hydroxymethylpyrimidine diphosphate + ADP | cytosol | 2.7.4.7 | 391904.8.815_18.peg | -
TMPPP: thiamine-phosphate diphosphorylase | 2-Methyl-4-amino-5-hydroxymethylpyrimidine diphosphate + 4-Methyl-5-(2-phosphoethyl)-thiazole + H+ => Diphosphate + Thiamin monophosphate | cytosol | 2.5.1.3 | 391904.5.peg.794 | -
THMP: Thiamin Phosphatase | H2O + Thiamin monophosphate => phosphate + Thiamin | cytosol | 3.1.3.1, 3.1.3.100, 3.1.3.2 | - | -
TMDPK: Thiamin Pyrophosphokinase (Ec 2.7.6.2) | ATP + Thiamin => AMP + H+ + Thiamine diphosphate | cytosol | 2.7.6.2 | 391904.5.peg.905 | -
TMN: thiaminase | H2O + Thiamin => 4-Amino-5-hydroxymethyl-2-methylpyrimidine + 4-Methyl-5-(2-hydroxyethyl)-thiazole + H+ | cytosol | 3.5.99.2 | 391904.5.peg.1473 | -
HMPK1: hydroxymethylpyrimidine kinase (ATP) | 4-Amino-5-hydroxymethyl-2-methylpyrimidine + ATP => 4-Amino-2-methyl-5-phosphomethylpyrimidine + ADP + H+ | cytosol | 2.7.1.49 | 391904.5.peg.792 | -
HETZK: hydroxyethylthiazole kinase | 4-Methyl-5-(2-hydroxyethyl)-thiazole + ATP => 4-Methyl-5-(2-phosphoethyl)-thiazole + ADP + H+ | cytosol | 2.7.1.50 | 391904.5.peg.795 | -
TMPPP_1: Thiamine-phosphate diphosphorylase | 2-Methyl-4-amino-5-hydroxymethylpyrimidine diphosphate + 4-Methyl-5-[2-(phosphonooxy)ethyl]-1,3-thiazole-2-carboxylate + 2 H+ <=> CO2 + Diphosphate + Thiamin monophosphate | cytosol | - | 391904.8.817_5.peg | -
DXYTST: Thiazole synthase | 1-deoxy-D-xylulose 5-phosphate + Iminoglycine + Thiocarboxy-[ThiS protein] <=> 2-[(2R,5Z)-2-Carboxy-4-methylthiazol-5(2H)-ylidene]ethyl phosphate + 2 H2O + H+ + [ThiS protein] | cytosol | - | 391904.8.1943.peg | -
THZPSN: thiazole phosphate synthesis | ATP + L-cysteine + 1-deoxy-D-xylulose 5-phosphate + L-tyrosine => 4-Hydroxy-benzyl alcohol + 4-Methyl-5-(2-phosphoethyl)-thiazole + L-alanine + AMP + CO2 + H2O + H+ + Diphosphate | cytosol | - | 391904.5.peg.1876 and 391904.5.peg.1877 and 391904.5.peg.1878 and 391904.5.peg.917 | -